# Inositol phosphate metabolism - Bacillus thuringiensis BMB171
KEGG pathway btb00562
Organism: Bacillus thuringiensis BMB171 (Prokaryotes > Bacteria > Bacilli > Bacillus)
Projected from a reference pathway through KEGG orthologs, so not all of it need apply to this organism.
Class: Metabolism > Carbohydrate metabolism

## Reactions
  1D-myo-Inositol 3-phosphate => myo-Inositol. 1D-myo-Inositol 3-phosphate + H2O <=> myo-Inositol + Orthophosphate (R01187, EC 3.1.3.25). Catalysed by myo-inositol-1(or 4)-monophosphatase: BMB171_C3623.
  1-Phosphatidyl-D-myo-inositol => Inositol 1-phosphate. 1-Phosphatidyl-D-myo-inositol + H2O <=> Inositol 1-phosphate + 1,2-Diacyl-sn-glycerol (R03332, EC 3.1.4.3). Catalysed by phospholipase C: plC (BMB171_C0589).
  Inositol 1-phosphate => myo-Inositol. Inositol 1-phosphate + H2O <=> myo-Inositol + Orthophosphate (R01185, EC 3.1.3.25). Catalysed by myo-inositol-1(or 4)-monophosphatase: BMB171_C3623.
  myo-Inositol 4-phosphate => myo-Inositol. myo-Inositol 4-phosphate + H2O <=> myo-Inositol + Orthophosphate (R01186, EC 3.1.3.25). Catalysed by myo-inositol-1(or 4)-monophosphatase: BMB171_C3623.
